Benzoate degradation in an organism or community that the file does not name
Subsystem of Sporosarcina_sp_MAG_01_testmultiplegenomes (TheMEMOLab/SalmonMicrobialGenomeAtlas_SMGA), a genome-scale metabolic model of an organism or community that the file does not name. It holds 3 reactions and 9 genes.
The model file names no subsystems; reactions are grouped by the subsystem or pathway that their identifiers have in BiGG, VMH, KEGG or MetaCyc, so a group may be only a fragment of its pathway.

reaction | equation | compartment | EC | gene rule | PMID
R_rxn01452: S 3 Hydroxybutanoyl CoA NADP plus oxidoreductase | H+ + Nicotinamide adenine dinucleotide phosphate - reduced + Acetoacetyl-CoA -> Nicotinamide adenine dinucleotide phosphate + (S)-3-Hydroxybutanoyl-CoA | cytosol | 1.1.1.157 | Sporosarcina_sp._MAG_01__testmultiplegenomes.RAST.CDS.2717 or Sporosarcina_sp._MAG_01__testmultiplegenomes.RAST.CDS.703 | -
R_rxn02143: Succinyl CoA 3 oxoadipate CoA transferase | 5 H+ + Succinyl-CoA + 3-Oxoadipate <-> Succinate + 3-Oxoadipyl-CoA | cytosol | 2.8.3.6 | (Sporosarcina_sp._MAG_01__testmultiplegenomes.RAST.CDS.1304 or Sporosarcina_sp._MAG_01__testmultiplegenomes.RAST.CDS.2769 or Sporosarcina_sp._MAG_01__testmultiplegenomes.RAST.CDS.2334) or (Sporosarcina_sp._MAG_01__testmultiplegenomes.RAST.CDS.2335 or Sporosarcina_sp._MAG_01__testmultiplegenomes.RAST.CDS.1305) | -
R_rxn02483: 4 Carboxymuconolactone carboxy lyase | H+ + 2c25dho -> CO2 + 5-Oxo-4,5-dihydrofuran-2-acetate | cytosol | 4.1.1.44 | Sporosarcina_sp._MAG_01__testmultiplegenomes.RAST.CDS.1253 or Sporosarcina_sp._MAG_01__testmultiplegenomes.RAST.CDS.912 | -

Genes: Sporosarcina_sp._MAG_01__testmultiplegenomes.RAST.CDS.2717, Sporosarcina_sp._MAG_01__testmultiplegenomes.RAST.CDS.703, Sporosarcina_sp._MAG_01__testmultiplegenomes.RAST.CDS.1304, Sporosarcina_sp._MAG_01__testmultiplegenomes.RAST.CDS.2769, Sporosarcina_sp._MAG_01__testmultiplegenomes.RAST.CDS.2334, Sporosarcina_sp._MAG_01__testmultiplegenomes.RAST.CDS.2335, Sporosarcina_sp._MAG_01__testmultiplegenomes.RAST.CDS.1305, Sporosarcina_sp._MAG_01__testmultiplegenomes.RAST.CDS.1253, Sporosarcina_sp._MAG_01__testmultiplegenomes.RAST.CDS.912